One subsystem of AGORA 1.03 Bacillus nealsonii AAU1, a genome-scale metabolic model of Bacillus nealsonii AAU1: 10 reactions and 17 genes.

reaction | equation | compartment | EC | gene rule | PMID
Glycine oxidase | Glycine + O2 -> Hydrogen peroxide + Iminoglycine | cytosol | - | g.31084.CDS.5064 | -
GLYO1 | Glycine + H2O + O2 -> glyoxylate + Hydrogen peroxide + Ammonium | cytosol | - | g.31084.CDS.5064 | -
thiazole phosphate synthesis | ATP + L-cysteine + 1-deoxy-D-xylulose 5-phosphate + L-tyrosine -> 4-Hydroxy-benzyl alcohol + 4-Methyl-5-(2-phosphoethyl)-thiazole + L-alanine + AMP + CO2 + H2O + H+ + Diphosphate | cytosol | - | unknown gene and (g.31084.CDS.3784 or g.31084.CDS.5137) and g.31084.CDS.5032 and (g.31084.CDS.5068 or g.31084.CDS.2941 or g.31084.CDS.2610 or g.31084.CDS.4961) and unknown genes | -
thiamine-phosphate diphosphorylase | 2-Methyl-4-amino-5-hydroxymethylpyrimidine diphosphate + 4-Methyl-5-(2-phosphoethyl)-thiazole + H+ -> Diphosphate + Thiamin monophosphate | cytosol | 2.5.1.3 | g.31084.CDS.5021 or g.31084.CDS.3271 | -
thiamine-phosphate kinase | ATP + Thiamin monophosphate -> ADP + Thiamine diphosphate | cytosol | 2.7.4.16 | g.31084.CDS.3752 | -
Thiamin Pyrophosphokinase (Ec 2.7.6.2) | ATP + Thiamin -> AMP + H+ + Thiamine diphosphate | cytosol | 2.7.6.2 | g.31084.CDS.513 | -
thiaminase | H2O + Thiamin -> 4-Amino-5-hydroxymethyl-2-methylpyrimidine + 4-Methyl-5-(2-hydroxyethyl)-thiazole + H+ | cytosol | 3.5.99.2 | g.31084.CDS.2045 or g.31084.CDS.3060 | -
hydroxymethylpyrimidine kinase (ATP) | 4-Amino-5-hydroxymethyl-2-methylpyrimidine + ATP -> 4-Amino-2-methyl-5-phosphomethylpyrimidine + ADP + H+ | cytosol | 2.7.1.49 | g.31084.CDS.3369 or g.31084.CDS.1755 | -
phosphomethylpyrimidine kinase | 4-Amino-2-methyl-5-phosphomethylpyrimidine + ATP -> 2-Methyl-4-amino-5-hydroxymethylpyrimidine diphosphate + ADP | cytosol | 2.7.4.7 | g.31084.CDS.3369 or g.31084.CDS.1755 | -
hydroxyethylthiazole kinase | 4-Methyl-5-(2-hydroxyethyl)-thiazole + ATP -> 4-Methyl-5-(2-phosphoethyl)-thiazole + ADP + H+ | cytosol | 2.7.1.50 | g.31084.CDS.3754 | -

Subsystem: Thiamine metabolism